Oleispira_sp_MAG_03_testmultiplegenomes (TheMEMOLab/SalmonMicrobialGenomeAtlas_SMGA): Thiamine metabolism
Organism: an organism or community that the file does not name
8 reactions and 4 genes.

- 5-amino-1-(5-phospho-D-ribosyl)imidazole + H2O + NAD+ => 4-Amino-2-methyl-5-phosphomethylpyrimidine + 2 Formate + 3 H+ + NADH in the cytosol. 4-amino-2-methyl-5-phosphomethylpyrimidine synthetase, encoded by Oleispira_sp._MAG_03__testmultiplegenomes.RAST.CDS.1083.
- 4-Amino-2-methyl-5-phosphomethylpyrimidine + ATP => 2-Methyl-4-amino-5-hydroxymethylpyrimidine diphosphate + ADP in the cytosol. phosphomethylpyrimidine kinase (EC 2.7.4.7), encoded by Oleispira_sp._MAG_03__testmultiplegenomes.RAST.CDS.1087.
- 5-amino-1-(5-phospho-D-ribosyl)imidazole + S-Adenosyl-L-methionine => 4-Amino-2-methyl-5-phosphomethylpyrimidine + carbon monoxide + 5-Deoxyadenosine + Formate + 2 H+ + L-methionine in the cytosol. 4-amino-2-methyl-5-phosphomethylpyrimidine synthetase, encoded by Oleispira_sp._MAG_03__testmultiplegenomes.RAST.CDS.1083.
- Glycine + O2 => Hydrogen peroxide + Iminoglycine in the cytosol. Glycine oxidase, encoded by Oleispira_sp._MAG_03__testmultiplegenomes.RAST.CDS.1084.
- Glycine + H2O + O2 => glyoxylate + Hydrogen peroxide + Ammonium in the cytosol. Glycine oxidase (EC 1.4.3.19, 1.4.3.3), encoded by Oleispira_sp._MAG_03__testmultiplegenomes.RAST.CDS.1084.
- 4-Amino-5-hydroxymethyl-2-methylpyrimidine + ATP => 4-Amino-2-methyl-5-phosphomethylpyrimidine + ADP + H+ in the cytosol. hydroxymethylpyrimidine kinase (ATP) (EC 2.7.1.49), encoded by Oleispira_sp._MAG_03__testmultiplegenomes.RAST.CDS.1087.
- ATP + Thiamin => AMP + H+ + Thiamine diphosphate in the cytosol. Thiamin Pyrophosphokinase (Ec 2.7.6.2), no gene assigned.
- ATP + Thiamin monophosphate => ADP + Thiamine diphosphate in the cytosol. thiamine-phosphate kinase (EC 2.7.4.16), encoded by Oleispira_sp._MAG_03__testmultiplegenomes.RAST.CDS.2006.